modelSCE_galactosidase (edkerk/pcSecYeastSpecies): Reactions with no subsystem (part 25 of 120)
Organism: Saccharomyces cerevisiae S288C
21264 reactions and 874 genes.

reaction | equation | compartment | EC | gene rule | PMID
YJR131W_DSB_ERNG_NG_OSTC_complex ER N-glycosylation | 3 Glucose(3)Mannose(9)GlucoseNAc(2)-PP-dolichol + YJR131W_DSB → 3 dolichyl phosphate + YJR131W_DSB_G3M9 | endoplasmic reticulum | - | - | -
YJR131W_DSB_ERNG_FLI_NG_Cwh41p_complex ER Glycan trimming I | 3 H2O + YJR131W_DSB_G3M9 → 3 D-glucose + YJR131W_DSB_G2M9 | endoplasmic reticulum | - | - | -
YJR131W_DSB_ERNG_FLII_NG_Rot2p_complex ER Glycan trimming II | 3 H2O + YJR131W_DSB_G2M9 → 3 D-glucose + YJR131W_DSB_G1M9 | endoplasmic reticulum | - | - | -
YJR131W_DSB_ERNG_FLIII_NG_Rot2p_complex ER Glycan trimming III | 3 H2O + YJR131W_DSB_G1M9 → 3 D-glucose + YJR131W_DSB_M9 | endoplasmic reticulum | - | - | -
YJR131W_DSB_ERNG_FLIV_NG_Mns1p_complex ER demanosylation I | 3 H2O + YJR131W_DSB_M9 → 3 D-mannose + YJR131W_DSB_M8 | endoplasmic reticulum | - | - | -
YJR131W_DSB_M8_COPII_TransM_ERGL1B_sec_Sec12p_Sar1p_Sec23p_Sec24p_Bet1p_Bos1p_complex Pre budding complex forming for soluble proteins | H2O + GTP + YJR131W_DSB_M8 → H+ + phosphate + GDP + YJR131W_DSB_M8_COP_coated | endoplasmic reticulum | - | - | -
YJR131W DSB M9 ERAD misfold sec Kar2p complex | 14 H2O + 14 ATP + YJR131W_DSB_M9 → 14 H+ + 14 phosphate + 14 ADP + YJR131W_DSB_M9_misf | endoplasmic reticulum | - | - | -
YJR131W DSB M9 ERAD2A sec Pdi1p complex | 4 glutathione + YJR131W_DSB_M9_misf → 4 H+ + 2 glutathione disulfide + YJR131W_DSB_M9_misf_G1 | endoplasmic reticulum | - | - | -
YJR131W_DSB_M9_ER demanosylation_s_ERAD3A_sec_Mns1p_complex | 3 H2O + YJR131W_DSB_M9_misf_G1 → 3 D-mannose + YJR131W_DSB_M9_misf_G2 | endoplasmic reticulum | - | - | -
YJR131W_DSB_M9_ERNG_FL_NG_Htm1p_Pdi1P complex ER demanosylation | 3 H2O + YJR131W_DSB_M9_misf_G2 → 3 D-mannose + YJR131W_DSB_M9_misf_G3 | endoplasmic reticulum | - | - | -
YJR131W DSB M9 GPImisfoldII | YJR131W_DSB_M9_misf_G3 → YJR131W_DSB_M9_misf_G4 | endoplasmic reticulum | - | - | -
YJR131W DSB M9 sec Cue1p Ubc6p Ubc7p Hrd1p Hrd3p Der1p complex | YJR131W_DSB_M9_misf_G4 → YJR131W_DSB_M9_misf_G5 | endoplasmic reticulum | - | - | -
YJR131W DSB M9 ERADM2 sec Cue1p Ubc6p Ubc7p Doa10p complex | YJR131W_DSB_M9_misf_G4 → YJR131W_DSB_M9_misf_G5 | endoplasmic reticulum | - | - | -
YJR131W DSB M9 cycle accumulation sec pdi1p ero1p complex | 20 oxygen + 40 glutathione + YJR131W_DSB_M9_misf → 20 glutathione disulfide + 20 hydrogen peroxide + YJR131W_DSB_M9_misf2 | endoplasmic reticulum | - | - | -
YJR131W DSB M9 cycle accumulation sec acc kar2p complex | 140 H2O + 140 ATP + YJR131W_DSB_M9_misf2 → 140 H+ + 140 phosphate + 140 ADP + YJR131W_DSB_M9_misfolding_acc | endoplasmic reticulum | - | - | -
YLR038C_DSB_PDI_II_PDI1_ERV2_Ero1p_complex Formation of folding complex with Kar2ATP and disulfide bond formation | 2 PDI-ox + YLR038C_Kar2ATPcplx → 2 PDI + YLR038C_DSB | endoplasmic reticulum | - | - | -
YLR038C DSB ERAD misfold sec Kar2p complex | 2 H2O + 2 ATP + YLR038C_DSB → 2 H+ + 2 phosphate + 2 ADP + YLR038C_DSB_misf | endoplasmic reticulum | - | - | -
YLR038C DSB ERAD2A sec Pdi1p complex | 4 glutathione + YLR038C_DSB_misf → 4 H+ + 2 glutathione disulfide + YLR038C_DSB_misf_G1 | endoplasmic reticulum | - | - | -
YLR038C_DSB_ER no real function3 | YLR038C_DSB_misf_G1 → YLR038C_DSB_misf_G2 | endoplasmic reticulum | - | - | -
YLR038C_DSB_ER no real function4 | YLR038C_DSB_misf_G2 → YLR038C_DSB_misf_G3 | endoplasmic reticulum | - | - | -
YLR038C DSB GPImisfoldII | YLR038C_DSB_misf_G3 → YLR038C_DSB_misf_G4 | endoplasmic reticulum | - | - | -
YLR038C_DSB_Survaliancecplx formation of misfoled protein_Yos9p_Hrd3p_Hrd1p_Usa1p_Der1p | YLR038C_DSB_misf_G4 → YLR038C_DSB_misf_G5 | endoplasmic reticulum | - | - | -
YLR038C DSB cycle accumulation sec pdi1p ero1p complex | 20 oxygen + 40 glutathione + YLR038C_DSB_misf → 20 glutathione disulfide + 20 hydrogen peroxide + YLR038C_DSB_misf2 | endoplasmic reticulum | - | - | -
YLR038C DSB cycle accumulation sec acc kar2p complex | 20 H2O + 20 ATP + YLR038C_DSB_misf2 → 20 H+ + 20 phosphate + 20 ADP + YLR038C_DSB_misfolding_acc | endoplasmic reticulum | - | - | -
YLR038C_DSB_s_COPII_normal_ERGL1A_sec_Sec12p_Sar1p_Sec23p_Sec24p_Erv29p_Bet1p_Bos1p_complex Pre budding complex forming for soluble proteins | H2O + GTP + YLR038C_DSB → H+ + phosphate + GDP + YLR038C_DSB_COP_coated | endoplasmic reticulum | - | - | -
YLR043C_DSB_PDI_II_PDI1_ERV2_Ero1p_complex Formation of folding complex with Kar2ATP and disulfide bond formation | PDI-ox + YLR043C_Kar2ATPcplx → PDI + YLR043C_DSB | endoplasmic reticulum | - | - | -
YLR043C DSB ERAD misfold sec Kar2p complex | 3 H2O + 3 ATP + YLR043C_DSB → 3 H+ + 3 phosphate + 3 ADP + YLR043C_DSB_misf | endoplasmic reticulum | - | - | -
YLR043C DSB ERAD2A sec Pdi1p complex | 2 glutathione + YLR043C_DSB_misf → 2 H+ + glutathione disulfide + YLR043C_DSB_misf_G1 | endoplasmic reticulum | - | - | -
YLR043C_DSB_ER no real function3 | YLR043C_DSB_misf_G1 → YLR043C_DSB_misf_G2 | endoplasmic reticulum | - | - | -
YLR043C_DSB_ER no real function4 | YLR043C_DSB_misf_G2 → YLR043C_DSB_misf_G3 | endoplasmic reticulum | - | - | -
YLR043C DSB GPImisfoldII | YLR043C_DSB_misf_G3 → YLR043C_DSB_misf_G4 | endoplasmic reticulum | - | - | -
YLR043C_DSB_Survaliancecplx formation of misfoled protein_Yos9p_Hrd3p_Hrd1p_Usa1p_Der1p | YLR043C_DSB_misf_G4 → YLR043C_DSB_misf_G5 | endoplasmic reticulum | - | - | -
YLR043C DSB cycle accumulation sec pdi1p ero1p complex | 10 oxygen + 20 glutathione + YLR043C_DSB_misf → 10 glutathione disulfide + 10 hydrogen peroxide + YLR043C_DSB_misf2 | endoplasmic reticulum | - | - | -
YLR043C DSB cycle accumulation sec acc kar2p complex | 30 H2O + 30 ATP + YLR043C_DSB_misf2 → 30 H+ + 30 phosphate + 30 ADP + YLR043C_DSB_misfolding_acc | endoplasmic reticulum | - | - | -
YLR043C_DSB_s_COPII_normal_ERGL1A_sec_Sec12p_Sar1p_Sec23p_Sec24p_Erv29p_Bet1p_Bos1p_complex Pre budding complex forming for soluble proteins | H2O + GTP + YLR043C_DSB → H+ + phosphate + GDP + YLR043C_DSB_COP_coated | endoplasmic reticulum | - | - | -
YLR057W_DSB_PDI_II_PDI1_ERV2_Ero1p_complex Formation of folding complex with Kar2ATP and disulfide bond formation | PDI-ox + YLR057W_Kar2ATPcplx → PDI + YLR057W_DSB | endoplasmic reticulum | - | - | -
YLR057W_DSB_ERNG_NG_OSTC_complex ER N-glycosylation | Glucose(3)Mannose(9)GlucoseNAc(2)-PP-dolichol + YLR057W_DSB → dolichyl phosphate + YLR057W_DSB_G3M9 | endoplasmic reticulum | - | - | -
YLR057W_DSB_ERNG_FLI_NG_Cwh41p_complex ER Glycan trimming I | H2O + YLR057W_DSB_G3M9 → D-glucose + YLR057W_DSB_G2M9 | endoplasmic reticulum | - | - | -
YLR057W_DSB_ERNG_FLII_NG_Rot2p_complex ER Glycan trimming II | H2O + YLR057W_DSB_G2M9 → D-glucose + YLR057W_DSB_G1M9 | endoplasmic reticulum | - | - | -
YLR057W_DSB_ERNG_FLIII_NG_Rot2p_complex ER Glycan trimming III | H2O + YLR057W_DSB_G1M9 → D-glucose + YLR057W_DSB_M9 | endoplasmic reticulum | - | - | -
YLR057W_DSB_ERNG_FLIV_NG_Mns1p_complex ER demanosylation I | H2O + YLR057W_DSB_M9 → D-mannose + YLR057W_DSB_M8 | endoplasmic reticulum | - | - | -
YLR057W_DSB_M8_COPII_TransM_ERGL1B_sec_Sec12p_Sar1p_Sec23p_Sec24p_Bet1p_Bos1p_complex Pre budding complex forming for soluble proteins | H2O + GTP + YLR057W_DSB_M8 → H+ + phosphate + GDP + YLR057W_DSB_M8_COP_coated | endoplasmic reticulum | - | - | -
YLR057W DSB M9 ERAD misfold sec Kar2p complex | 21 H2O + 21 ATP + YLR057W_DSB_M9 → 21 H+ + 21 phosphate + 21 ADP + YLR057W_DSB_M9_misf | endoplasmic reticulum | - | - | -
YLR057W DSB M9 ERAD2A sec Pdi1p complex | 2 glutathione + YLR057W_DSB_M9_misf → 2 H+ + glutathione disulfide + YLR057W_DSB_M9_misf_G1 | endoplasmic reticulum | - | - | -
YLR057W_DSB_M9_ER demanosylation_s_ERAD3A_sec_Mns1p_complex | H2O + YLR057W_DSB_M9_misf_G1 → D-mannose + YLR057W_DSB_M9_misf_G2 | endoplasmic reticulum | - | - | -
YLR057W_DSB_M9_ERNG_FL_NG_Htm1p_Pdi1P complex ER demanosylation | H2O + YLR057W_DSB_M9_misf_G2 → D-mannose + YLR057W_DSB_M9_misf_G3 | endoplasmic reticulum | - | - | -
YLR057W DSB M9 GPImisfoldII | YLR057W_DSB_M9_misf_G3 → YLR057W_DSB_M9_misf_G4 | endoplasmic reticulum | - | - | -
YLR057W_DSB_M9_Survaliancecplx formation of misfoled protein_Yos9p_Hrd3p_Hrd1p_Usa1p_Der1p | YLR057W_DSB_M9_misf_G4 → YLR057W_DSB_M9_misf_G5 | endoplasmic reticulum | - | - | -
YLR057W DSB M9 cycle accumulation sec pdi1p ero1p complex | 10 oxygen + 20 glutathione + YLR057W_DSB_M9_misf → 10 glutathione disulfide + 10 hydrogen peroxide + YLR057W_DSB_M9_misf2 | endoplasmic reticulum | - | - | -
YLR057W DSB M9 cycle accumulation sec acc kar2p complex | 210 H2O + 210 ATP + YLR057W_DSB_M9_misf2 → 210 H+ + 210 phosphate + 210 ADP + YLR057W_DSB_M9_misfolding_acc | endoplasmic reticulum | - | - | -
YLR109W_DSB_PDI_II_PDI1_ERV2_Ero1p_complex Formation of folding complex with Kar2ATP and disulfide bond formation | 2 PDI-ox + YLR109W_Kar2ATPcplx → 2 PDI + YLR109W_DSB | endoplasmic reticulum | - | - | -
YLR109W DSB ERAD misfold sec Kar2p complex | 4 H2O + 4 ATP + YLR109W_DSB → 4 H+ + 4 phosphate + 4 ADP + YLR109W_DSB_misf | endoplasmic reticulum | - | - | -
YLR109W DSB ERAD2A sec Pdi1p complex | 4 glutathione + YLR109W_DSB_misf → 4 H+ + 2 glutathione disulfide + YLR109W_DSB_misf_G1 | endoplasmic reticulum | - | - | -
YLR109W_DSB_ER no real function3 | YLR109W_DSB_misf_G1 → YLR109W_DSB_misf_G2 | endoplasmic reticulum | - | - | -
YLR109W_DSB_ER no real function4 | YLR109W_DSB_misf_G2 → YLR109W_DSB_misf_G3 | endoplasmic reticulum | - | - | -
YLR109W DSB GPImisfoldII | YLR109W_DSB_misf_G3 → YLR109W_DSB_misf_G4 | endoplasmic reticulum | - | - | -
YLR109W_DSB_Survaliancecplx formation of misfoled protein_Yos9p_Hrd3p_Hrd1p_Usa1p_Der1p | YLR109W_DSB_misf_G4 → YLR109W_DSB_misf_G5 | endoplasmic reticulum | - | - | -
YLR109W DSB cycle accumulation sec pdi1p ero1p complex | 20 oxygen + 40 glutathione + YLR109W_DSB_misf → 20 glutathione disulfide + 20 hydrogen peroxide + YLR109W_DSB_misf2 | endoplasmic reticulum | - | - | -
YLR109W DSB cycle accumulation sec acc kar2p complex | 40 H2O + 40 ATP + YLR109W_DSB_misf2 → 40 H+ + 40 phosphate + 40 ADP + YLR109W_DSB_misfolding_acc | endoplasmic reticulum | - | - | -
YLR109W_DSB_s_COPII_normal_ERGL1A_sec_Sec12p_Sar1p_Sec23p_Sec24p_Erv29p_Bet1p_Bos1p_complex Pre budding complex forming for soluble proteins | H2O + GTP + YLR109W_DSB → H+ + phosphate + GDP + YLR109W_DSB_COP_coated | endoplasmic reticulum | - | - | -
YML130C_DSB_PDI_II_PDI1_ERV2_Ero1p_complex Formation of folding complex with Kar2ATP and disulfide bond formation | 5 PDI-ox + YML130C_Kar2ATPcplx → 5 PDI + YML130C_DSB | endoplasmic reticulum | - | - | -
YML130C_DSB_ERNG_NG_OSTC_complex ER N-glycosylation | 9 Glucose(3)Mannose(9)GlucoseNAc(2)-PP-dolichol + YML130C_DSB → 9 dolichyl phosphate + YML130C_DSB_G3M9 | endoplasmic reticulum | - | - | -
YML130C_DSB_ERNG_FLI_NG_Cwh41p_complex ER Glycan trimming I | 9 H2O + YML130C_DSB_G3M9 → 9 D-glucose + YML130C_DSB_G2M9 | endoplasmic reticulum | - | - | -
YML130C_DSB_ERNG_FLII_NG_Rot2p_complex ER Glycan trimming II | 9 H2O + YML130C_DSB_G2M9 → 9 D-glucose + YML130C_DSB_G1M9 | endoplasmic reticulum | - | - | -
YML130C_DSB_ERNG_FLIII_NG_Rot2p_complex ER Glycan trimming III | 9 H2O + YML130C_DSB_G1M9 → 9 D-glucose + YML130C_DSB_M9 | endoplasmic reticulum | - | - | -
YML130C_DSB_ERNG_FLIV_NG_Mns1p_complex ER demanosylation I | 9 H2O + YML130C_DSB_M9 → 9 D-mannose + YML130C_DSB_M8 | endoplasmic reticulum | - | - | -
YML130C_DSB_M8_s_COPII_normal_ERGL1A_sec_Sec12p_Sar1p_Sec23p_Sec24p_Erv29p_Bet1p_Bos1p_complex Pre budding complex forming for soluble proteins | H2O + GTP + YML130C_DSB_M8 → H+ + phosphate + GDP + YML130C_DSB_M8_COP_coated | endoplasmic reticulum | - | - | -
YML130C DSB M9 ERAD misfold sec Kar2p complex | 14 H2O + 14 ATP + YML130C_DSB_M9 → 14 H+ + 14 phosphate + 14 ADP + YML130C_DSB_M9_misf | endoplasmic reticulum | - | - | -
YML130C DSB M9 ERAD2A sec Pdi1p complex | 10 glutathione + YML130C_DSB_M9_misf → 10 H+ + 5 glutathione disulfide + YML130C_DSB_M9_misf_G1 | endoplasmic reticulum | - | - | -
YML130C_DSB_M9_ER demanosylation_s_ERAD3A_sec_Mns1p_complex | 9 H2O + YML130C_DSB_M9_misf_G1 → 9 D-mannose + YML130C_DSB_M9_misf_G2 | endoplasmic reticulum | - | - | -
YML130C_DSB_M9_ERNG_FL_NG_Htm1p_Pdi1P complex ER demanosylation | 9 H2O + YML130C_DSB_M9_misf_G2 → 9 D-mannose + YML130C_DSB_M9_misf_G3 | endoplasmic reticulum | - | - | -
YML130C DSB M9 GPImisfoldII | YML130C_DSB_M9_misf_G3 → YML130C_DSB_M9_misf_G4 | endoplasmic reticulum | - | - | -
YML130C_DSB_M9_Survaliancecplx formation of misfoled protein_Yos9p_Hrd3p_Hrd1p_Usa1p_Der1p | YML130C_DSB_M9_misf_G4 → YML130C_DSB_M9_misf_G5 | endoplasmic reticulum | - | - | -
YML130C DSB M9 cycle accumulation sec pdi1p ero1p complex | 50 oxygen + 100 glutathione + YML130C_DSB_M9_misf → 50 glutathione disulfide + 50 hydrogen peroxide + YML130C_DSB_M9_misf2 | endoplasmic reticulum | - | - | -
YML130C DSB M9 cycle accumulation sec acc kar2p complex | 140 H2O + 140 ATP + YML130C_DSB_M9_misf2 → 140 H+ + 140 phosphate + 140 ADP + YML130C_DSB_M9_misfolding_acc | endoplasmic reticulum | - | - | -
YMR087W_DSB_PDI_II_PDI1_ERV2_Ero1p_complex Formation of folding complex with Kar2ATP and disulfide bond formation | PDI-ox + YMR087W_Kar2ATPcplx → PDI + YMR087W_DSB | endoplasmic reticulum | - | - | -
YMR087W DSB ERAD misfold sec Kar2p complex | 7 H2O + 7 ATP + YMR087W_DSB → 7 H+ + 7 phosphate + 7 ADP + YMR087W_DSB_misf | endoplasmic reticulum | - | - | -
YMR087W DSB ERAD2A sec Pdi1p complex | 2 glutathione + YMR087W_DSB_misf → 2 H+ + glutathione disulfide + YMR087W_DSB_misf_G1 | endoplasmic reticulum | - | - | -
YMR087W_DSB_ER no real function3 | YMR087W_DSB_misf_G1 → YMR087W_DSB_misf_G2 | endoplasmic reticulum | - | - | -
YMR087W_DSB_ER no real function4 | YMR087W_DSB_misf_G2 → YMR087W_DSB_misf_G3 | endoplasmic reticulum | - | - | -
YMR087W DSB GPImisfoldII | YMR087W_DSB_misf_G3 → YMR087W_DSB_misf_G4 | endoplasmic reticulum | - | - | -
YMR087W_DSB_Survaliancecplx formation of misfoled protein_Yos9p_Hrd3p_Hrd1p_Usa1p_Der1p | YMR087W_DSB_misf_G4 → YMR087W_DSB_misf_G5 | endoplasmic reticulum | - | - | -
YMR087W DSB cycle accumulation sec pdi1p ero1p complex | 10 oxygen + 20 glutathione + YMR087W_DSB_misf → 10 glutathione disulfide + 10 hydrogen peroxide + YMR087W_DSB_misf2 | endoplasmic reticulum | - | - | -
YMR087W DSB cycle accumulation sec acc kar2p complex | 70 H2O + 70 ATP + YMR087W_DSB_misf2 → 70 H+ + 70 phosphate + 70 ADP + YMR087W_DSB_misfolding_acc | endoplasmic reticulum | - | - | -
YMR087W_DSB_s_COPII_normal_ERGL1A_sec_Sec12p_Sar1p_Sec23p_Sec24p_Erv29p_Bet1p_Bos1p_complex Pre budding complex forming for soluble proteins | H2O + GTP + YMR087W_DSB → H+ + phosphate + GDP + YMR087W_DSB_COP_coated | endoplasmic reticulum | - | - | -
YPL091W_DSB_PDI_II_PDI1_ERV2_Ero1p_complex Formation of folding complex with Kar2ATP and disulfide bond formation | PDI-ox + YPL091W_Kar2ATPcplx → PDI + YPL091W_DSB | endoplasmic reticulum | - | - | -
YPL091W DSB ERAD misfold sec Kar2p complex | 12 H2O + 12 ATP + YPL091W_DSB → 12 H+ + 12 phosphate + 12 ADP + YPL091W_DSB_misf | endoplasmic reticulum | - | - | -
YPL091W DSB ERAD2A sec Pdi1p complex | 2 glutathione + YPL091W_DSB_misf → 2 H+ + glutathione disulfide + YPL091W_DSB_misf_G1 | endoplasmic reticulum | - | - | -
YPL091W_DSB_ER no real function3 | YPL091W_DSB_misf_G1 → YPL091W_DSB_misf_G2 | endoplasmic reticulum | - | - | -
YPL091W_DSB_ER no real function4 | YPL091W_DSB_misf_G2 → YPL091W_DSB_misf_G3 | endoplasmic reticulum | - | - | -
YPL091W DSB GPImisfoldII | YPL091W_DSB_misf_G3 → YPL091W_DSB_misf_G4 | endoplasmic reticulum | - | - | -
YPL091W_DSB_Survaliancecplx formation of misfoled protein_Yos9p_Hrd3p_Hrd1p_Usa1p_Der1p | YPL091W_DSB_misf_G4 → YPL091W_DSB_misf_G5 | endoplasmic reticulum | - | - | -
YPL091W DSB cycle accumulation sec pdi1p ero1p complex | 10 oxygen + 20 glutathione + YPL091W_DSB_misf → 10 glutathione disulfide + 10 hydrogen peroxide + YPL091W_DSB_misf2 | endoplasmic reticulum | - | - | -
YPL091W DSB cycle accumulation sec acc kar2p complex | 120 H2O + 120 ATP + YPL091W_DSB_misf2 → 120 H+ + 120 phosphate + 120 ADP + YPL091W_DSB_misfolding_acc | endoplasmic reticulum | - | - | -
YPL091W_DSB_s_COPII_normal_ERGL1A_sec_Sec12p_Sar1p_Sec23p_Sec24p_Erv29p_Bet1p_Bos1p_complex Pre budding complex forming for soluble proteins | H2O + GTP + YPL091W_DSB → H+ + phosphate + GDP + YPL091W_DSB_COP_coated | endoplasmic reticulum | - | - | -
YDR057W_DSB_PDI_II_PDI1_ERV2_Ero1p_complex Formation of folding complex with Kar2ATP and disulfide bond formation | 3 PDI-ox + YDR057W_Kar2ATPcplx → 3 PDI + YDR057W_DSB | endoplasmic reticulum | - | - | -
YDR057W_DSB_ERNG_NG_OSTC_complex ER N-glycosylation | 3 Glucose(3)Mannose(9)GlucoseNAc(2)-PP-dolichol + YDR057W_DSB → 3 dolichyl phosphate + YDR057W_DSB_G3M9 | endoplasmic reticulum | - | - | -
YDR057W_DSB_ERNG_FLI_NG_Cwh41p_complex ER Glycan trimming I | 3 H2O + YDR057W_DSB_G3M9 → 3 D-glucose + YDR057W_DSB_G2M9 | endoplasmic reticulum | - | - | -
YDR057W_DSB_ERNG_FLII_NG_Rot2p_complex ER Glycan trimming II | 3 H2O + YDR057W_DSB_G2M9 → 3 D-glucose + YDR057W_DSB_G1M9 | endoplasmic reticulum | - | - | -
YDR057W_DSB_ERNG_FLIII_NG_Rot2p_complex ER Glycan trimming III | 3 H2O + YDR057W_DSB_G1M9 → 3 D-glucose + YDR057W_DSB_M9 | endoplasmic reticulum | - | - | -
YDR057W_DSB_ERNG_FLIV_NG_Mns1p_complex ER demanosylation I | 3 H2O + YDR057W_DSB_M9 → 3 D-mannose + YDR057W_DSB_M8 | endoplasmic reticulum | - | - | -
YDR057W_DSB_M8_s_COPII_normal_ERGL1A_sec_Sec12p_Sar1p_Sec23p_Sec24p_Erv29p_Bet1p_Bos1p_complex Pre budding complex forming for soluble proteins | H2O + GTP + YDR057W_DSB_M8 → H+ + phosphate + GDP + YDR057W_DSB_M8_COP_coated | endoplasmic reticulum | - | - | -
YDR057W DSB M9 ERAD misfold sec Kar2p complex | 14 H2O + 14 ATP + YDR057W_DSB_M9 → 14 H+ + 14 phosphate + 14 ADP + YDR057W_DSB_M9_misf | endoplasmic reticulum | - | - | -
YDR057W DSB M9 ERAD2A sec Pdi1p complex | 6 glutathione + YDR057W_DSB_M9_misf → 6 H+ + 3 glutathione disulfide + YDR057W_DSB_M9_misf_G1 | endoplasmic reticulum | - | - | -
YDR057W_DSB_M9_ER demanosylation_s_ERAD3A_sec_Mns1p_complex | 3 H2O + YDR057W_DSB_M9_misf_G1 → 3 D-mannose + YDR057W_DSB_M9_misf_G2 | endoplasmic reticulum | - | - | -
YDR057W_DSB_M9_ERNG_FL_NG_Htm1p_Pdi1P complex ER demanosylation | 3 H2O + YDR057W_DSB_M9_misf_G2 → 3 D-mannose + YDR057W_DSB_M9_misf_G3 | endoplasmic reticulum | - | - | -
YDR057W DSB M9 GPImisfoldII | YDR057W_DSB_M9_misf_G3 → YDR057W_DSB_M9_misf_G4 | endoplasmic reticulum | - | - | -
YDR057W_DSB_M9_Survaliancecplx formation of misfoled protein_Yos9p_Hrd3p_Hrd1p_Usa1p_Der1p | YDR057W_DSB_M9_misf_G4 → YDR057W_DSB_M9_misf_G5 | endoplasmic reticulum | - | - | -
YDR057W DSB M9 cycle accumulation sec pdi1p ero1p complex | 30 oxygen + 60 glutathione + YDR057W_DSB_M9_misf → 30 glutathione disulfide + 30 hydrogen peroxide + YDR057W_DSB_M9_misf2 | endoplasmic reticulum | - | - | -
YDR057W DSB M9 cycle accumulation sec acc kar2p complex | 140 H2O + 140 ATP + YDR057W_DSB_M9_misf2 → 140 H+ + 140 phosphate + 140 ADP + YDR057W_DSB_M9_misfolding_acc | endoplasmic reticulum | - | - | -
YDR331W_DSB_PDI_II_PDI1_ERV2_Ero1p_complex Formation of folding complex with Kar2ATP and disulfide bond formation | PDI-ox + YDR331W_Kar2ATPcplx → PDI + YDR331W_DSB | endoplasmic reticulum | - | - | -
YDR331W_DSB_GPI_the luminal part of the protein is attached to a GPI anchor via a phosphoethanolaminethe luminal part of the protein is attached to a GPI anchor via a phosphoethanolamine_GPIR_complex | 6-O-2-O-((2-aminoethyl)phosphoryl)-alpha-D-mannosyl-(1-2)-{alpha-D-mannosyl-2-O-((2-aminoethyl)phosphoryl)-(1-2)-alpha-D-mannosyl-(1-6)-2-O-((2-aminoethyl)phosphoryl)-alpha-D-mannosyl-(1-4)-alpha-D-glucosaminyl}-O-acyl-1-phosphatidyl-1D-myo-inositol + YDR331W_DSB → H2O + YDR331W_DSB_GPI_G1 | endoplasmic reticulum | - | - | -
YHR188C_DSB_PDI_II_PDI1_ERV2_Ero1p_complex Formation of folding complex with Kar2ATP and disulfide bond formation | PDI-ox + YHR188C_Kar2ATPcplx → PDI + YHR188C_DSB | endoplasmic reticulum | - | - | -
YHR188C_DSB_GPI_the luminal part of the protein is attached to a GPI anchor via a phosphoethanolaminethe luminal part of the protein is attached to a GPI anchor via a phosphoethanolamine_GPIR_complex | 6-O-2-O-((2-aminoethyl)phosphoryl)-alpha-D-mannosyl-(1-2)-{alpha-D-mannosyl-2-O-((2-aminoethyl)phosphoryl)-(1-2)-alpha-D-mannosyl-(1-6)-2-O-((2-aminoethyl)phosphoryl)-alpha-D-mannosyl-(1-4)-alpha-D-glucosaminyl}-O-acyl-1-phosphatidyl-1D-myo-inositol + YHR188C_DSB → H2O + YHR188C_DSB_GPI_G1 | endoplasmic reticulum | - | - | -
YML019W_DSB_PDI_II_PDI1_ERV2_Ero1p_complex Formation of folding complex with Kar2ATP and disulfide bond formation | PDI-ox + YML019W_Kar2ATPcplx → PDI + YML019W_DSB | endoplasmic reticulum | - | - | -
YML019W DSB ERAD misfold sec Kar2p complex | 8 H2O + 8 ATP + YML019W_DSB → 8 H+ + 8 phosphate + 8 ADP + YML019W_DSB_misf | endoplasmic reticulum | - | - | -
YML019W DSB ERAD2A sec Pdi1p complex | 2 glutathione + YML019W_DSB_misf → 2 H+ + glutathione disulfide + YML019W_DSB_misf_G1 | endoplasmic reticulum | - | - | -
YML019W_DSB_ER no real function3 | YML019W_DSB_misf_G1 → YML019W_DSB_misf_G2 | endoplasmic reticulum | - | - | -
YML019W_DSB_ER no real function4 | YML019W_DSB_misf_G2 → YML019W_DSB_misf_G3 | endoplasmic reticulum | - | - | -
YML019W DSB GPImisfoldII | YML019W_DSB_misf_G3 → YML019W_DSB_misf_G4 | endoplasmic reticulum | - | - | -
YML019W DSB sec Cue1p Ubc6p Ubc7p Hrd1p Hrd3p Der1p complex | YML019W_DSB_misf_G4 → YML019W_DSB_misf_G5 | endoplasmic reticulum | - | - | -
YML019W DSB ERADM2 sec Cue1p Ubc6p Ubc7p Doa10p complex | YML019W_DSB_misf_G4 → YML019W_DSB_misf_G5 | endoplasmic reticulum | - | - | -
YML019W DSB cycle accumulation sec pdi1p ero1p complex | 10 oxygen + 20 glutathione + YML019W_DSB_misf → 10 glutathione disulfide + 10 hydrogen peroxide + YML019W_DSB_misf2 | endoplasmic reticulum | - | - | -
YML019W DSB cycle accumulation sec acc kar2p complex | 80 H2O + 80 ATP + YML019W_DSB_misf2 → 80 H+ + 80 phosphate + 80 ADP + YML019W_DSB_misfolding_acc | endoplasmic reticulum | - | - | -
YML019W_DSB_COPII_TransM_ERGL1B_sec_Sec12p_Sar1p_Sec23p_Sec24p_Bet1p_Bos1p_complex Pre budding complex forming for soluble proteins | H2O + GTP + YML019W_DSB → H+ + phosphate + GDP + YML019W_DSB_COP_coated | endoplasmic reticulum | - | - | -
YPR037C_DSB_PDI_II_PDI1_ERV2_Ero1p_complex Formation of folding complex with Kar2ATP and disulfide bond formation | 3 PDI-ox + YPR037C_Kar2ATPcplx → 3 PDI + YPR037C_DSB | endoplasmic reticulum | - | - | -
YPR037C DSB ERAD misfold sec Kar2p complex | 5 H2O + 5 ATP + YPR037C_DSB → 5 H+ + 5 phosphate + 5 ADP + YPR037C_DSB_misf | endoplasmic reticulum | - | - | -
YPR037C DSB ERAD2A sec Pdi1p complex | 6 glutathione + YPR037C_DSB_misf → 6 H+ + 3 glutathione disulfide + YPR037C_DSB_misf_G1 | endoplasmic reticulum | - | - | -
YPR037C_DSB_ER no real function3 | YPR037C_DSB_misf_G1 → YPR037C_DSB_misf_G2 | endoplasmic reticulum | - | - | -
YPR037C_DSB_ER no real function4 | YPR037C_DSB_misf_G2 → YPR037C_DSB_misf_G3 | endoplasmic reticulum | - | - | -
YPR037C DSB GPImisfoldII | YPR037C_DSB_misf_G3 → YPR037C_DSB_misf_G4 | endoplasmic reticulum | - | - | -
YPR037C DSB sec Cue1p Ubc6p Ubc7p Hrd1p Hrd3p Der1p complex | YPR037C_DSB_misf_G4 → YPR037C_DSB_misf_G5 | endoplasmic reticulum | - | - | -
YPR037C DSB ERADM2 sec Cue1p Ubc6p Ubc7p Doa10p complex | YPR037C_DSB_misf_G4 → YPR037C_DSB_misf_G5 | endoplasmic reticulum | - | - | -
YPR037C DSB cycle accumulation sec pdi1p ero1p complex | 30 oxygen + 60 glutathione + YPR037C_DSB_misf → 30 glutathione disulfide + 30 hydrogen peroxide + YPR037C_DSB_misf2 | endoplasmic reticulum | - | - | -
YPR037C DSB cycle accumulation sec acc kar2p complex | 50 H2O + 50 ATP + YPR037C_DSB_misf2 → 50 H+ + 50 phosphate + 50 ADP + YPR037C_DSB_misfolding_acc | endoplasmic reticulum | - | - | -
YPR037C_DSB_COPII_TransM_ERGL1B_sec_Sec12p_Sar1p_Sec23p_Sec24p_Bet1p_Bos1p_complex Pre budding complex forming for soluble proteins | H2O + GTP + YPR037C_DSB → H+ + phosphate + GDP + YPR037C_DSB_COP_coated | endoplasmic reticulum | - | - | -
dummyER_DSB_PDI_II_PDI1_ERV2_Ero1p_complex Formation of folding complex with Kar2ATP and disulfide bond formation | 0.0702217 PDI-ox + dummyER_Kar2ATPcplx → 0.0702217 PDI + dummyER_DSB | endoplasmic reticulum | - | - | -
dummyER_DSB_GPI_the luminal part of the protein is attached to a GPI anchor via a phosphoethanolaminethe luminal part of the protein is attached to a GPI anchor via a phosphoethanolamine_GPIR_complex | 0.0197254 6-O-2-O-((2-aminoethyl)phosphoryl)-alpha-D-mannosyl-(1-2)-{alpha-D-mannosyl-2-O-((2-aminoethyl)phosphoryl)-(1-2)-alpha-D-mannosyl-(1-6)-2-O-((2-aminoethyl)phosphoryl)-alpha-D-mannosyl-(1-4)-alpha-D-glucosaminyl}-O-acyl-1-phosphatidyl-1D-myo-inositol + dummyER_DSB → 0.0197254 H2O + dummyER_DSB_GPI_G1 | endoplasmic reticulum | - | - | -
YCL035C DSB ERAD sec Dsk2p Rad23p Uba1p complex | YCL035C_DSB_misf_G6 → YCL035C_misfolding | cytoplasm | - | - | -
YCL035C_degradation_misfolding_c | YCL035C_misfolding → YCL035C_subunit | cytoplasm | - | - | -
r_YCL035C_subunit_degradation | 143 H2O + 143 ATP + YCL035C_subunit → 143 H+ + 143 phosphate + 12 L-glutamate + 3 L-methionine + 8 L-alanine + 5 L-glutamine + 143 ADP + 5 L-aspartate + 6 L-glycine + 3 L-arginine + 8 L-asparagine + 3 L-serine + 2 L-cysteine + 3 L-histidine + 9 L-isoleucine + 4 L-proline + 5 L-threonine + 4 L-tyrosine + 14 L-leucine + 8 L-lysine + 2 L-phenylalanine + 7 L-valine | cytoplasm | - | - | -
YCL035C_DSB Mature | YCL035C_DSB → YCL035C_DSB_mature | Golgi | - | - | -
YCL038C ERAD misfold sec Kar2p complex | 13 H2O + 13 ATP + YCL038C → 13 H+ + 13 phosphate + 13 ADP + YCL038C_misf | endoplasmic reticulum | - | - | -
YCL038C_ERAD2B | YCL038C_misf → YCL038C_misf_G1 | endoplasmic reticulum | - | - | -
YCL038C_ER no real function3 | YCL038C_misf_G1 → YCL038C_misf_G2 | endoplasmic reticulum | - | - | -
YCL038C_ER no real function4 | YCL038C_misf_G2 → YCL038C_misf_G3 | endoplasmic reticulum | - | - | -
YCL038C_GPImisfoldII | YCL038C_misf_G3 → YCL038C_misf_G4 | endoplasmic reticulum | - | - | -
YCL038C_Survaliancecplx formation of misfoled protein_Yos9p_Hrd3p_Hrd1p_Usa1p_Der1p | YCL038C_misf_G4 → YCL038C_misf_G5 | endoplasmic reticulum | - | - | -
YCL038C_cycle_accumulation | YCL038C_misf → YCL038C_misf2 | endoplasmic reticulum | - | - | -
YCL038C cycle accumulation sec acc kar2p complex | 130 H2O + 130 ATP + YCL038C_misf2 → 130 H+ + 130 phosphate + 130 ADP + YCL038C_misfolding_acc | endoplasmic reticulum | - | - | -
YCL038C ERAD sec Dsk2p Rad23p Uba1p complex | YCL038C_misf_G6 → YCL038C_misfolding | cytoplasm | - | - | -
YCL038C_degradation_misfolding_c | YCL038C_misfolding → YCL038C_subunit | cytoplasm | - | - | -
r_YCL038C_subunit_degradation | 686 H2O + 686 ATP + YCL038C_subunit → 686 H+ + 686 phosphate + 14 L-glutamate + 14 L-methionine + 29 L-alanine + 16 L-glutamine + 686 ADP + 22 L-aspartate + 35 L-glycine + 15 L-arginine + 20 L-asparagine + 62 L-serine + 5 L-cysteine + 6 L-histidine + 45 L-isoleucine + 16 L-proline + 24 L-threonine + 13 L-tryptophan + 18 L-tyrosine + 63 L-leucine + 25 L-lysine + 40 L-phenylalanine + 47 L-valine | cytoplasm | - | - | -
YCL038C_COPII_TransM_ERGL1B_sec_Sec12p_Sar1p_Sec23p_Sec24p_Bet1p_Bos1p_complex Pre budding complex forming for soluble proteins | H2O + GTP + YCL038C → H+ + phosphate + GDP + YCL038C_COP_coated | endoplasmic reticulum | - | - | -
YCL038C Mature | YCL038C → YCL038C_mature | Golgi | - | - | -
YCL043C_DSB_PDI_BIP_NEFS_complex Formation of folding complex with Kar2ATP and disulfide bond formation | 13.075 H2O + 13.075 ATP + YCL043C → 13.075 H+ + 13.075 phosphate + 13.075 ADP + YCL043C_Kar2ATPcplx | endoplasmic reticulum | - | - | -
YCL043C_degradation_misfolding_c | YCL043C_misfolding → YCL043C_subunit | cytoplasm | - | - | -
r_YCL043C_subunit_degradation | 642 H2O + 642 ATP + YCL043C_subunit → 642 H+ + 642 phosphate + 47 L-glutamate + 9 L-methionine + 48 L-alanine + 17 L-glutamine + 642 ADP + 45 L-aspartate + 23 L-glycine + 7 L-arginine + 25 L-asparagine + 29 L-serine + 6 L-cysteine + 11 L-histidine + 25 L-isoleucine + 22 L-proline + 15 L-threonine + 3 L-tryptophan + 22 L-tyrosine + 42 L-leucine + 34 L-lysine + 28 L-phenylalanine + 37 L-valine | cytoplasm | - | - | -
YCL043C DSB M8 GLNG Golgi N linked glycosylation I sec Och1p complex | 5 GDP-alpha-D-mannose + YCL043C_DSB_M8 → 5 GDP + YCL043C_DSB_M8_GNG_G1 | Golgi | - | - | -
YCL043C DSB M8 GLNG Golgi N linked glycosylation II sec MPOLI complex | 45 GDP-alpha-D-mannose + YCL043C_DSB_M8_GNG_G1 → 45 GDP + YCL043C_DSB_M8_GNG_G2 | Golgi | - | - | -
YCL043C DSB M8 GLNG Golgi N linked glycosylation III sec MPoLII complex | 150 GDP-alpha-D-mannose + YCL043C_DSB_M8_GNG_G2 → 150 GDP + YCL043C_DSB_M8_GNG_G3 | Golgi | - | - | -
YCL043C DSB M8 GLNG Golgi N linked glycosylation II sec Mnn1p Mnn2p Mnn5p complex | 5 GDP-alpha-D-mannose + YCL043C_DSB_M8_GNG_G3 → 5 GDP + YCL043C_DSB_M8_GNG_G4 | Golgi | - | - | -
YCL043C_DSB_M8_GNG_G4 Mature | YCL043C_DSB_M8_GNG_G4 → YCL043C_DSB_M8_GNG_G4_mature | Golgi | - | - | -
YCL043C_DSB_M8_GNG_G4_mature_GLER3_final demand | YCL043C_mature → YCL043C_folding | endoplasmic reticulum | - | - | -
sec_Pdi1p_complex_formation | 2 YCL043C_folding → sec_Pdi1p_complex | endoplasmic reticulum | - | - | -
sec_Mnl1p_Pdi1p_complex_formation | 2 YCL043C_folding + YHR204W_folding → sec_Mnl1p_Pdi1p_complex | endoplasmic reticulum | - | - | -
YCL047C folding into n | YCL047C_peptide → YCL047C_folding | nucleus | - | - | -
YCL047C Misfolding | YCL047C_folding → YCL047C_misfolding | nucleus | - | - | -
YCL047C Misfolding | YCL047C_misfolding → YCL047C_subunit | nucleus | - | - | -
YCL050C folding into n | YCL050C_peptide → YCL050C_folding | nucleus | - | - | -
YCL050C Misfolding | YCL050C_folding → YCL050C_misfolding | nucleus | - | - | -
YCL050C Misfolding | YCL050C_misfolding → YCL050C_subunit | nucleus | - | - | -
YCL052C_degradation_misfolding_c | YCL052C_misfolding → YCL052C_subunit | cytoplasm | - | - | -
r_YCL052C_subunit_degradation | 513 H2O + 513 ATP + YCL052C_subunit → 513 H+ + 513 phosphate + 31 L-glutamate + 7 L-methionine + 9 L-alanine + 11 L-glutamine + 513 ADP + 29 L-aspartate + 21 L-glycine + 22 L-arginine + 19 L-asparagine + 33 L-serine + 5 L-cysteine + 8 L-histidine + 24 L-isoleucine + 19 L-proline + 26 L-threonine + 5 L-tryptophan + 15 L-tyrosine + 44 L-leucine + 26 L-lysine + 20 L-phenylalanine + 22 L-valine | cytoplasm | - | - | -
YCL052C M8 GLNG Golgi N linked glycosylation I sec Och1p complex | 5 GDP-alpha-D-mannose + YCL052C_M8 → 5 GDP + YCL052C_M8_GNG_G1 | Golgi | - | - | -
YCL052C M8 GLNG Golgi N linked glycosylation II sec MPOLI complex | 45 GDP-alpha-D-mannose + YCL052C_M8_GNG_G1 → 45 GDP + YCL052C_M8_GNG_G2 | Golgi | - | - | -
YCL052C M8 GLNG Golgi N linked glycosylation III sec MPoLII complex | 150 GDP-alpha-D-mannose + YCL052C_M8_GNG_G2 → 150 GDP + YCL052C_M8_GNG_G3 | Golgi | - | - | -
YCL052C M8 GLNG Golgi N linked glycosylation II sec Mnn1p Mnn2p Mnn5p complex | 5 GDP-alpha-D-mannose + YCL052C_M8_GNG_G3 → 5 GDP + YCL052C_M8_GNG_G4 | Golgi | - | - | -
YCL052C_M8_GNG_G4 Mature | YCL052C_M8_GNG_G4 → YCL052C_M8_GNG_G4_mature | Golgi | - | - | -
YCL064C folding into m | YCL064C_peptide → YCL064C_folding | mitochondrion | - | - | -
YCL064C Misfolding | YCL064C_folding → YCL064C_misfolding | mitochondrion | - | - | -
YCL064C Misfolding | YCL064C_misfolding → YCL064C_subunit | mitochondrion | - | - | -
YCL069W_degradation_misfolding_c | YCL069W_misfolding → YCL069W_subunit | cytoplasm | - | - | -
r_YCL069W_subunit_degradation | 568 H2O + 568 ATP + YCL069W_subunit → 568 H+ + 568 phosphate + 10 L-glutamate + 13 L-methionine + 29 L-alanine + 12 L-glutamine + 568 ADP + 15 L-aspartate + 38 L-glycine + 11 L-arginine + 19 L-asparagine + 32 L-serine + 7 L-cysteine + 6 L-histidine + 42 L-isoleucine + 14 L-proline + 27 L-threonine + 5 L-tryptophan + 12 L-tyrosine + 55 L-leucine + 24 L-lysine + 39 L-phenylalanine + 28 L-valine | cytoplasm | - | - | -
YCL069W M8 GLNG Golgi N linked glycosylation I sec Och1p complex | GDP-alpha-D-mannose + YCL069W_M8 → GDP + YCL069W_M8_GNG_G1 | Golgi | - | - | -
YCL069W M8 GLNG Golgi N linked glycosylation II sec MPOLI complex | 9 GDP-alpha-D-mannose + YCL069W_M8_GNG_G1 → 9 GDP + YCL069W_M8_GNG_G2 | Golgi | - | - | -
YCL069W M8 GLNG Golgi N linked glycosylation III sec MPoLII complex | 30 GDP-alpha-D-mannose + YCL069W_M8_GNG_G2 → 30 GDP + YCL069W_M8_GNG_G3 | Golgi | - | - | -
YCL069W M8 GLNG Golgi N linked glycosylation II sec Mnn1p Mnn2p Mnn5p complex | GDP-alpha-D-mannose + YCL069W_M8_GNG_G3 → GDP + YCL069W_M8_GNG_G4 | Golgi | - | - | -
YCL069W_M8_GNG_G4 Mature | YCL069W_M8_GNG_G4 → YCL069W_M8_GNG_G4_mature | Golgi | - | - | -
YCR010C ERAD misfold sec Kar2p complex | 7 H2O + 7 ATP + YCR010C → 7 H+ + 7 phosphate + 7 ADP + YCR010C_misf | endoplasmic reticulum | - | - | -
YCR010C_ERAD2B | YCR010C_misf → YCR010C_misf_G1 | endoplasmic reticulum | - | - | -
YCR010C_ER no real function3 | YCR010C_misf_G1 → YCR010C_misf_G2 | endoplasmic reticulum | - | - | -
YCR010C_ER no real function4 | YCR010C_misf_G2 → YCR010C_misf_G3 | endoplasmic reticulum | - | - | -
YCR010C_GPImisfoldII | YCR010C_misf_G3 → YCR010C_misf_G4 | endoplasmic reticulum | - | - | -
YCR010C_Survaliancecplx formation of misfoled protein_Yos9p_Hrd3p_Hrd1p_Usa1p_Der1p | YCR010C_misf_G4 → YCR010C_misf_G5 | endoplasmic reticulum | - | - | -
YCR010C_cycle_accumulation | YCR010C_misf → YCR010C_misf2 | endoplasmic reticulum | - | - | -
YCR010C cycle accumulation sec acc kar2p complex | 70 H2O + 70 ATP + YCR010C_misf2 → 70 H+ + 70 phosphate + 70 ADP + YCR010C_misfolding_acc | endoplasmic reticulum | - | - | -
YCR010C ERAD sec Dsk2p Rad23p Uba1p complex | YCR010C_misf_G6 → YCR010C_misfolding | cytoplasm | - | - | -
YCR010C_degradation_misfolding_c | YCR010C_misfolding → YCR010C_subunit | cytoplasm | - | - | -
r_YCR010C_subunit_degradation | 367 H2O + 367 ATP + YCR010C_subunit → 367 H+ + 367 phosphate + 11 L-glutamate + 6 L-methionine + 30 L-alanine + 6 L-glutamine + 367 ADP + 10 L-aspartate + 30 L-glycine + 7 L-arginine + 17 L-asparagine + 16 L-serine + 3 L-cysteine + 4 L-histidine + 14 L-isoleucine + 12 L-proline + 17 L-threonine + 5 L-tryptophan + 14 L-tyrosine + 33 L-leucine + 7 L-lysine + 23 L-phenylalanine + 19 L-valine | cytoplasm | - | - | -
YCR010C_COPII_TransM_ERGL1B_sec_Sec12p_Sar1p_Sec23p_Sec24p_Bet1p_Bos1p_complex Pre budding complex forming for soluble proteins | H2O + GTP + YCR010C → H+ + phosphate + GDP + YCR010C_COP_coated | endoplasmic reticulum | - | - | -
YCR010C Mature | YCR010C → YCR010C_mature | Golgi | - | - | -
YCR011C_degradation_misfolding_c | YCR011C_misfolding → YCR011C_subunit | cytoplasm | - | - | -
r_YCR011C_subunit_degradation | 1331 H2O + 1331 ATP + YCR011C_subunit → 1331 H+ + 1331 phosphate + 61 L-glutamate + 17 L-methionine + 41 L-alanine + 29 L-glutamine + 1331 ADP + 65 L-aspartate + 72 L-glycine + 37 L-arginine + 64 L-asparagine + 83 L-serine + 32 L-cysteine + 9 L-histidine + 81 L-isoleucine + 38 L-proline + 58 L-threonine + 5 L-tryptophan + 36 L-tyrosine + 117 L-leucine + 59 L-lysine + 62 L-phenylalanine + 59 L-valine | cytoplasm | - | - | -
YCR011C M8 GLNG Golgi N linked glycosylation I sec Och1p complex | 5 GDP-alpha-D-mannose + YCR011C_M8 → 5 GDP + YCR011C_M8_GNG_G1 | Golgi | - | - | -
YCR011C M8 GLNG Golgi N linked glycosylation II sec MPOLI complex | 45 GDP-alpha-D-mannose + YCR011C_M8_GNG_G1 → 45 GDP + YCR011C_M8_GNG_G2 | Golgi | - | - | -
YCR011C M8 GLNG Golgi N linked glycosylation III sec MPoLII complex | 150 GDP-alpha-D-mannose + YCR011C_M8_GNG_G2 → 150 GDP + YCR011C_M8_GNG_G3 | Golgi | - | - | -
YCR011C M8 GLNG Golgi N linked glycosylation II sec Mnn1p Mnn2p Mnn5p complex | 5 GDP-alpha-D-mannose + YCR011C_M8_GNG_G3 → 5 GDP + YCR011C_M8_GNG_G4 | Golgi | - | - | -
YCR011C_M8_GNG_G4 Mature | YCR011C_M8_GNG_G4 → YCR011C_M8_GNG_G4_mature | Golgi | - | - | -
YCR024C folding into m | YCR024C_peptide → YCR024C_folding | mitochondrion | - | - | -
YCR024C Misfolding | YCR024C_folding → YCR024C_misfolding | mitochondrion | - | - | -
YCR024C Misfolding | YCR024C_misfolding → YCR024C_subunit | mitochondrion | - | - | -
YCR024C A ERAD misfold sec Kar2p complex | H2O + ATP + YCR024C_A → H+ + phosphate + ADP + YCR024C_A_misf | endoplasmic reticulum | - | - | -
YCR024C_A_ERAD2B | YCR024C_A_misf → YCR024C_A_misf_G1 | endoplasmic reticulum | - | - | -
YCR024C_A_ER no real function3 | YCR024C_A_misf_G1 → YCR024C_A_misf_G2 | endoplasmic reticulum | - | - | -
YCR024C_A_ER no real function4 | YCR024C_A_misf_G2 → YCR024C_A_misf_G3 | endoplasmic reticulum | - | - | -
YCR024C A GPImisfoldII | YCR024C_A_misf_G3 → YCR024C_A_misf_G4 | endoplasmic reticulum | - | - | -
YCR024C_A_Survaliancecplx formation of misfoled protein_Yos9p_Hrd3p_Hrd1p_Usa1p_Der1p | YCR024C_A_misf_G4 → YCR024C_A_misf_G5 | endoplasmic reticulum | - | - | -
YCR024C_A_cycle_accumulation | YCR024C_A_misf → YCR024C_A_misf2 | endoplasmic reticulum | - | - | -
YCR024C A cycle accumulation sec acc kar2p complex | 10 H2O + 10 ATP + YCR024C_A_misf2 → 10 H+ + 10 phosphate + 10 ADP + YCR024C_A_misfolding_acc | endoplasmic reticulum | - | - | -
YCR024C A ERAD sec Dsk2p Rad23p Uba1p complex | YCR024C_A_misf_G6 → YCR024C_A_misfolding | cytoplasm | - | - | -
YCR024C_A_degradation_misfolding_c | YCR024C_A_misfolding → YCR024C_A_subunit | cytoplasm | - | - | -
r_YCR024C_A_subunit_degradation | 24 H2O + 24 ATP + YCR024C_A_subunit → 24 H+ + 24 phosphate + L-methionine + 2 L-alanine + 3 L-glutamine + 24 ADP + L-glycine + 4 L-arginine + 3 L-isoleucine + L-threonine + L-tryptophan + L-tyrosine + L-leucine + L-lysine + L-phenylalanine | cytoplasm | - | - | -
YCR024C_A_COPII_TransM_ERGL1B_sec_Sec12p_Sar1p_Sec23p_Sec24p_Bet1p_Bos1p_complex Pre budding complex forming for soluble proteins | H2O + GTP + YCR024C_A → H+ + phosphate + GDP + YCR024C_A_COP_coated | endoplasmic reticulum | - | - | -
YCR024C_A Mature | YCR024C_A → YCR024C_A_mature | Golgi | - | - | -